GCA_013009555.1 (dienerlab/2026_strain_course): aromatic biogenic amine degradation (bacteria)
Organism: an organism or community that the file does not name
42 reactions and 3 genes.

reaction | equation | compartment | EC | gene rule | PMID
2,5-dioxopentanoate:NADP+ 5-oxidoreductase | H2O + NADP + 2,5-Dioxopentanoate ⇌ 2 H+ + NADPH + 2-Oxoglutarate | cytosol | 1.2.1.3 | CP046176_1_517 | -
Acetaldehyde:NAD+ oxidoreductase | H2O + NAD + Acetaldehyde → 2 H+ + NADH + Acetate | cytosol | 1.2.1.3 | CP046176_1_517 | -
3-aminopropanal:NAD+ oxidoreductase | 2 H+ + NADH + beta-Alanine ⇌ H2O + NAD + 3-Aminopropanal | cytosol | 1.2.1.3 | CP046176_1_517 | -
D-Glyceraldehyde:NAD+ oxidoreductase | H2O + NAD + D-Glyceraldehyde → 2 H+ + NADH + Glycerate | cytosol | 1.2.1.3 | CP046176_1_517 | -
4-Aminobutyraldehyde:NAD+ oxidoreductase | H2O + NADP + 4-Aminobutanal → 2 H+ + NADPH + GABA | cytosol | 1.2.1.3 | CP046176_1_517 | -
Tryptamine:oxygen oxidoreductase(deaminating)(flavin-containing) | H2O + O2 + Tryptamine → NH3 + H2O2 + Indoleacetaldehyde | cytosol | 1.4.3.4 | CP046176_1_1221 or CP046176_1_4370 | -
Indole-3-acetaldehyde:NAD+ oxidoreductase | H2O + NAD + Indoleacetaldehyde ⇌ 2 H+ + NADH + Indoleacetate | cytosol | 1.2.1.3 | CP046176_1_517 | -
Tyramine:oxygen oxidoreductase(deaminating)(flavin-containing) | H2O + O2 + Tyramine → NH3 + H2O2 + 4-Hydroxyphenylacetaldehyde | cytosol | 1.4.3.4 | CP046176_1_1221 or CP046176_1_4370 | -
4-Hydroxyphenylacetaldehyde:NAD+ oxidoreductase | H2O + NAD + 4-Hydroxyphenylacetaldehyde ⇌ 2 H+ + NADH + 4-Hydroxyphenylacetate | cytosol | 1.2.1.29 | CP046176_1_517 | -
Aminoacetone:oxygen oxidoreductase(deaminating)(flavin-containing) | H2O + O2 + Aminoacetone → NH3 + 2-Oxopropanal + H2O2 | cytosol | 1.4.3.4 | CP046176_1_1221 or CP046176_1_4370 | -
4-[(1R)-2-Amino-1-hydroxyethyl]-1,2-benzenediol:oxygen oxidoreductase(deaminating)(flavin-containing) | H2O + O2 + Arterenol → NH3 + H2O2 + 3,4-Dihydroxymandelaldehyde | cytosol | 1.4.3.4 | CP046176_1_1221 or CP046176_1_4370 | -
3,4-Dihydroxymandelaldehyde:NAD+ oxidoreductase | H2O + NAD + 3,4-Dihydroxymandelaldehyde ⇌ 2 H+ + NADH + Dihydroxymandelic acid | cytosol | 1.2.1.3 | CP046176_1_517 | -
4-aminobutanal:NAD+ 1-oxidoreductase | H2O + NAD + 4-Aminobutanal → 2 H+ + NADH + GABA | cytosol | 1.2.1.3 | CP046176_1_517 | -
Phenethylamine:oxygen oxidoreductase (deaminating) | H2O + O2 + Phenethylamine → NH3 + H2O2 + alpha-Tolualdehyde | cytosol | 1.4.3.4 | CP046176_1_1221 or CP046176_1_4370 | -
5-Hydroxytryptamine:oxygen oxidoreductase(deaminating)(flavin-containing) | H2O + O2 + Serotonin → NH3 + H2O2 + 5-Hydroxyindoleacetaldehyde | cytosol | 1.4.3.4 | CP046176_1_1221 or CP046176_1_4370 | -
5-Hydroxyindoleacetaldehyde:NAD+ oxidoreductase | H2O + NAD + 5-Hydroxyindoleacetaldehyde ⇌ 2 H+ + NADH + 5-Hydroxyindoleacetate | cytosol | 1.2.1.3 | CP046176_1_517 | -
4-[(1R)-1-Hydroxy-2-(methylamino)ethyl]-1,2-benzenediol:oxygen oxidoreductase(deaminating)(flavin-containing) | H2O + O2 + L-Adrenaline → H2O2 + 3,4-Dihydroxymandelaldehyde + Methanamine | cytosol | 1.4.3.4 | CP046176_1_1221 or CP046176_1_4370 | -
2-Propyn-1-al:NAD+ oxidoreductase | H2O + NAD + 2-Propyn-1-al ⇌ 2 H+ + NADH + Propynoate | cytosol | 1.2.1.3 | CP046176_1_517 | -
D-Glucuronolactone:NAD+ oxidoreductase | 2 H2O + NAD + Glucurone → 3 H+ + NADH + D-Glucarate | cytosol | 1.2.1.3 | CP046176_1_517 | -
4-Trimethylammoniobutanal:NAD+ 1-oxidoreductase | H2O + NAD + 4-Trimethylammoniobutanal ⇌ 2 H+ + NADH + gamma-butyrobetaine | cytosol | 1.2.1.3 | CP046176_1_517 | -
(S)-Methylmalonate semialdehyde:NAD+ oxidoreductase | H2O + NAD + 3-Oxo-2-methylpropanoate ⇌ 2 H+ + NADH + Methylmalonate | cytosol | 1.2.1.3 | CP046176_1_517 | -
N-Acetylputrescine:oxygen oxidoreductase(deaminating)(flavin-containing) | H2O + O2 + N-Acetylputrescine → NH3 + H2O2 + N4-Acetylaminobutanal | cytosol | 1.4.3.4 | CP046176_1_1221 or CP046176_1_4370 | -
N4-Acetylaminobutanal:NAD+ oxidoreductase | H2O + NAD + N4-Acetylaminobutanal ⇌ 2 H+ + NADH + 4-Acetamidobutanoate | cytosol | 1.2.1.3 | CP046176_1_517 | -
Imidazole acetaldehyde:NAD+ oxidoreductase | H2O + NAD + Imidazole acetaldehyde ⇌ 2 H+ + NADH + 4-Imidazoleacetate | cytosol | 1.2.1.3 | CP046176_1_517 | -
4-(2-Aminoethyl)-1,2-benzenediol:oxygen oxidoreductase(deaminating)(flavin-containing) | H2O + O2 + Dopamine → NH3 + H2O2 + Protocatechuatealdehyde | cytosol | 1.4.3.4 | CP046176_1_1221 or CP046176_1_4370 | -
3,4-Dihydroxyphenylacetaldehyde:NAD+ oxidoreductase | H2O + NAD + Protocatechuatealdehyde ⇌ 2 H+ + NADH + Homoprotocatechuate | cytosol | 1.2.1.3 | CP046176_1_517 | -
3alpha,7alpha-Dihydroxy-5beta-cholestan-26-al:NAD+ oxidoreductase | H2O + NAD + 3alpha,7alpha-Dihydroxy-5beta-cholestan-26-al ⇌ 2 H+ + NADH + 3alpha,7alpha-Dihydroxy-5beta-cholestanate | cytosol | 1.2.1.3 | CP046176_1_517 | -
N-Methylhistamine:oxygen oxidoreductase (deaminating) (copper-containing) | H2O + O2 + 3-Methylhistamine → NH3 + H2O2 + Methylimidazoleacetaldehyde | cytosol | 1.4.3.4 | CP046176_1_1221 or CP046176_1_4370 | -
3-Methoxytyramine:oxygen oxidoreductase (deaminating) (copper-containing) | H2O + O2 + 3-Methoxytyramine → NH3 + H2O2 + 3-Methoxy-4-hydroxyphenylacetaldehyde | cytosol | 1.4.3.4 | CP046176_1_1221 or CP046176_1_4370 | -
L-Normetanephrine:oxygen oxidoreductase (deaminating) (copper-containing) | H2O + O2 + L-Normetanephrine → NH3 + H2O2 + 3-Methoxy-4-hydroxyphenylglycolaldehyde | cytosol | 1.4.3.4 | CP046176_1_1221 or CP046176_1_4370 | -
3-Methoxy-4-hydroxyphenylglycolaldehyde:NAD+ oxidoreductase | H2O + NAD + 3-Methoxy-4-hydroxyphenylglycolaldehyde ⇌ 2 H+ + NADH + Vanillylmandelic acid | cytosol | 1.2.1.3 | CP046176_1_517 | -
L-Metanephrine:oxygen oxidoreductase (deaminating) (flavin-containing) | H2O + O2 + L-Metanephrine → H2O2 + Methanamine + 3-Methoxy-4-hydroxyphenylglycolaldehyde | cytosol | 1.4.3.4 | CP046176_1_1221 or CP046176_1_4370 | -
3-Hydroxykynurenamine:oxygen oxidoreductase(deaminating)(flavin-containing) | O2 + 3-Hydroxykynurenamine → NH3 + H2O2 + Quinoline-4,8-diol | cytosol | 1.4.3.4 | CP046176_1_1221 or CP046176_1_4370 | -
5-Hydroxykynurenamine:oxygen oxidoreductase(deaminating)(flavin-containing) | O2 + 5-Hydroxykynurenamine → NH3 + H2O2 + Quinoline-4,6-diol | cytosol | 1.4.3.4 | CP046176_1_1221 or CP046176_1_4370 | -
Chloroacetaldehyde:NAD+ oxidoreductase | H2O + NAD + 2-Chloroethanal ⇌ 2 H+ + NADH + Chloroacetic acid | cytosol | 1.2.1.3 | CP046176_1_517 | -
Aldehyde:NAD+ oxidoreductase | H2O + NAD + Perillaldehyde ⇌ 2 H+ + NADH + Perillic acid | cytosol | 1.2.1.3 | CP046176_1_517 | -
1-octanal dehydrogenase (NAD+) | H2O + NAD + octanal ⇌ 2 H+ + NADH + octanoate | cytosol | 1.2.1.3 | CP046176_1_517 | -
fatty aldehyde dehydrogenase | H2O + NAD + 1-Octanal ⇌ 2 H+ + NADH + octanoate | cytosol | 1.2.1.3 | CP046176_1_517 | -
didemethylcitalopram:oxygen oxidoreductase(deaminating)(flavin-containing) | H2O + O2 + Didemethylcitalopram → NH3 + H2O2 + Citalopram aldehyde | cytosol | 1.4.3.4 | CP046176_1_1221 or CP046176_1_4370 | -
Citalopram:oxygen oxidoreductase(deaminating)(flavin-containing) | H2O + O2 + Citalopram → H2O2 + Citalopram aldehyde + (CH3)2NH | cytosol | 1.4.3.4 | CP046176_1_1221 or CP046176_1_4370 | -
Demethylcitalopram:oxygen oxidoreductase(deaminating)(flavin-containing) | H2O + O2 + Demethylcitalopram → H2O2 + Methanamine + Citalopram aldehyde | cytosol | 1.4.3.4 | CP046176_1_1221 or CP046176_1_4370 | -
3-Butyn-1-al:NAD+ oxidoreductase | H2O + NAD + 3-Butyn-1-al ⇌ 2 H+ + NADH + 3-Butynoate | cytosol | 1.2.1.3 | CP046176_1_517 | -

Genes: CP046176_1_517, CP046176_1_1221, CP046176_1_4370